# Lysine biosynthesis - Corynebacterium pseudotuberculosis PAT10
KEGG pathway cpz00300
Organism: Corynebacterium pseudotuberculosis PAT10 (Prokaryotes > Bacteria > Actinomycetota > Corynebacterium)
The steps and any description are KEGG's general ones. This genome's genes are matched to them by orthology.
Class: Metabolism > Amino acid metabolism

Lysine biosynthesis, succinyl-DAP pathway, aspartate => lysine (module M00016, complete in this genome):
1) L-Aspartate => 4-Phospho-L-aspartate. ATP + L-Aspartate <=> ADP + 4-Phospho-L-aspartate (R00480, EC 2.7.2.4). Catalysed by aspartate kinase: lysC (CpPAT10_0172).
2) 4-Phospho-L-aspartate => L-Aspartate 4-semialdehyde. L-Aspartate 4-semialdehyde + Orthophosphate + NADP+ <=> 4-Phospho-L-aspartate + NADPH + H+ (R02291, EC 1.2.1.11). Catalysed by aspartate-semialdehyde dehydrogenase: asd (CpPAT10_0174).
3) L-Aspartate 4-semialdehyde => (2S,4S)-4-Hydroxy-2,3,4,5-tetrahydrodipicolinate. L-Aspartate 4-semialdehyde + Pyruvate <=> (2S,4S)-4-Hydroxy-2,3,4,5-tetrahydrodipicolinate + H2O (R10147, EC 4.3.3.7). Catalysed by 4-hydroxy-tetrahydrodipicolinate synthase: dapA (CpPAT10_1261), dapA1 (CpPAT10_1637), nanL (CpPAT10_2072).
4) (2S,4S)-4-Hydroxy-2,3,4,5-tetrahydrodipicolinate => 2,3,4,5-Tetrahydrodipicolinate. 2,3,4,5-Tetrahydrodipicolinate + NAD+ + H2O <=> (2S,4S)-4-Hydroxy-2,3,4,5-tetrahydrodipicolinate + NADH + H+ (R04198, EC 1.17.1.8). Catalysed by 4-hydroxy-tetrahydrodipicolinate reductase: dapB (CpPAT10_1263). Alternatively: 2,3,4,5-Tetrahydrodipicolinate + NADP+ + H2O <=> (2S,4S)-4-Hydroxy-2,3,4,5-tetrahydrodipicolinate + NADPH + H+ (R04199, EC 1.17.1.8). Catalysed by 4-hydroxy-tetrahydrodipicolinate reductase: dapB.
5) 2,3,4,5-Tetrahydrodipicolinate => N-Succinyl-2-L-amino-6-oxoheptanedioate. Succinyl-CoA + 2,3,4,5-Tetrahydrodipicolinate + H2O <=> CoA + N-Succinyl-2-L-amino-6-oxoheptanedioate (R04365, EC 2.3.1.117). Catalysed by 2,3,4,5-tetrahydropyridine-2,6-dicarboxylate N-succinyltransferase: dapD (CpPAT10_0775), dapD1 (CpPAT10_0777).
6) N-Succinyl-2-L-amino-6-oxoheptanedioate <=> N-Succinyl-LL-2,6-diaminoheptanedioate. N-Succinyl-LL-2,6-diaminoheptanedioate + 2-Oxoglutarate <=> N-Succinyl-2-L-amino-6-oxoheptanedioate + L-Glutamate (R04475, EC 2.6.1.17). Catalysed by acetylornithine/N-succinyldiaminopimelate aminotransferase: argD (CpPAT10_0949).
7) N-Succinyl-LL-2,6-diaminoheptanedioate => LL-2,6-Diaminoheptanedioate. N-Succinyl-LL-2,6-diaminoheptanedioate + H2O <=> Succinate + LL-2,6-Diaminoheptanedioate (R02734, EC 3.5.1.18). Catalysed by succinyl-diaminopimelate desuccinylase: dapE (CpPAT10_0778).
8) LL-2,6-Diaminoheptanedioate <=> meso-2,6-Diaminoheptanedioate (R02735, EC 5.1.1.7). Catalysed by diaminopimelate epimerase: dapF (CpPAT10_1238).
9) meso-2,6-Diaminoheptanedioate => L-Lysine. meso-2,6-Diaminoheptanedioate <=> L-Lysine + CO2 (R00451, EC 4.1.1.20). Catalysed by diaminopimelate decarboxylase: lysA (CpPAT10_0621), lysA (CpPAT10_0830).

Further reactions:
meso-2,6-Diaminoheptanedioate => UDP-N-acetylmuramoyl-L-alanyl-gamma-D-glutamyl-meso-2,6-diaminopimelate. ATP + UDP-N-acetylmuramoyl-L-alanyl-D-glutamate + meso-2,6-Diaminoheptanedioate <=> ADP + Orthophosphate + UDP-N-acetylmuramoyl-L-alanyl-gamma-D-glutamyl-meso-2,6-diaminopimelate (R02788, EC 6.3.2.13). Catalysed by UDP-N-acetylmuramoyl-L-alanyl-D-glutamate--2,6-diaminopimelate ligase: murE (CpPAT10_1395).
UDP-N-acetylmuramoyl-L-alanyl-gamma-D-glutamyl-meso-2,6-diaminopimelate => UDP-N-acetylmuramoyl-L-alanyl-D-glutamyl-6-carboxy-L-lysyl-D-alanyl-D-alanine. ATP + UDP-N-acetylmuramoyl-L-alanyl-gamma-D-glutamyl-meso-2,6-diaminopimelate + D-Alanyl-D-alanine <=> ADP + Orthophosphate + UDP-N-acetylmuramoyl-L-alanyl-D-glutamyl-6-carboxy-L-lysyl-D-alanyl-D-alanine (R04617, EC 6.3.2.10). Catalysed by UDP-N-acetylmuramoyl-tripeptide--D-alanyl-D-alanine ligase: murF (CpPAT10_1394).
L-Homoserine <=> L-Aspartate 4-semialdehyde. L-Homoserine + NAD+ <=> L-Aspartate 4-semialdehyde + NADH + H+ (R01773, EC 1.1.1.3). Catalysed by homoserine dehydrogenase: thrA (CpPAT10_0831).
L-Homoserine <=> L-Aspartate 4-semialdehyde. L-Homoserine + NADP+ <=> L-Aspartate 4-semialdehyde + NADPH + H+ (R01775, EC 1.1.1.3). Catalysed by homoserine dehydrogenase: thrA.

Modules complete in this genome:
Lysine biosynthesis, succinyl-DAP pathway, aspartate => lysine (M00016)
